cholesterol degradation to androstenedione I (cholesterol oxidase) in an organism or community that the file does not name
Subsystem of bsubtilis (hollowjellyfish0405/GEM-Analysis-gapseq-AlphaGEM-Zebrafish), a genome-scale metabolic model of an organism or community that the file does not name. It holds 41 reactions and 5 genes.

1. Succinyl-CoA:acetyl-CoA C-acyltransferase, EC 2.3.1.9, 2.3.1.16
   CoA + 3-Oxoadipyl-CoA → Acetyl-CoA + Succinyl-CoA  (cytosol)
   Genes: (sp_O32177_O32177 and sp_P45855_P45855) or sp_O07618_O07618

2. acetyl-CoA:propanoyl-CoA 2-C-acetyltransferase, EC 2.3.1.9, 2.3.1.16
   Acetyl-CoA + Propionyl-CoA ⇌ CoA + 2-Methylacetoacetyl-CoA  (cytosol)
   Genes: (sp_O32177_O32177 and sp_P45855_P45855) or sp_O07618_O07618

3. butanoyl-CoA:acetyl-CoA C-butanoyltransferase, EC 2.3.1.9, 2.3.1.16
   Acetyl-CoA + Butyryl-CoA ⇌ CoA + 3-Oxohexanoyl-CoA  (cytosol)
   Genes: (sp_O32177_O32177 and sp_P45855_P45855) or sp_O07618_O07618

4. (S)-Hydroxyhexanoyl-CoA:NAD+ oxidoreductase, EC 1.1.1.35
   NAD + (S)-Hydroxyhexanoyl-CoA ⇌ H+ + NADH + 3-Oxohexanoyl-CoA  (cytosol)
   Genes: sp_O32178_O32178

5. Octanoyl-CoA:acetyl-CoA C-acyltransferase, EC 2.3.1.9, 2.3.1.16
   Acetyl-CoA + Octanoyl-CoA ⇌ CoA + 3-Oxodecanoyl-CoA  (cytosol)
   Genes: (sp_O32177_O32177 and sp_P45855_P45855) or sp_O07618_O07618

6. (S)-Hydroxydecanoyl-CoA:NAD+ oxidoreductase, EC 1.1.1.35
   NAD + (S)-Hydroxydecanoyl-CoA ⇌ H+ + NADH + 3-Oxodecanoyl-CoA  (cytosol)
   Genes: sp_O32178_O32178

7. myristoyl-CoA:acetylCoA C-myristoyltransferase, EC 2.3.1.9, 2.3.1.16
   Acetyl-CoA + Myristoyl-CoA ⇌ CoA + 3-Oxopalmitoyl-CoA  (cytosol)
   Genes: (sp_O32177_O32177 and sp_P45855_P45855) or sp_O07618_O07618

8. (S)-3-Hydroxyhexadecanoyl-CoA:NAD+ oxidoreductase, EC 1.1.1.35
   NAD + (S)-3-Hydroxyhexadecanoyl-CoA ⇌ H+ + NADH + 3-Oxopalmitoyl-CoA  (cytosol)
   Genes: sp_O32178_O32178

9. Decanoyl-CoA:acetyl-CoA C-acyltransferase, EC 2.3.1.9, 2.3.1.16
   Acetyl-CoA + Decanoyl-CoA ⇌ CoA + 3-Oxododecanoyl-CoA  (cytosol)
   Genes: (sp_O32177_O32177 and sp_P45855_P45855) or sp_O07618_O07618

10. (S)-3-Hydroxydodecanoyl-CoA:NAD+ oxidoreductase, EC 1.1.1.35
   NAD + (S)-3-Hydroxydodecanoyl-CoA ⇌ H+ + NADH + 3-Oxododecanoyl-CoA  (cytosol)
   Genes: sp_O32178_O32178

11. Hexanoyl-CoA:acetyl-CoA C-acyltransferase, EC 2.3.1.9, 2.3.1.16
   Acetyl-CoA + Hexanoyl-CoA ⇌ CoA + 3-Oxooctanoyl-CoA  (cytosol)
   Genes: (sp_O32177_O32177 and sp_P45855_P45855) or sp_O07618_O07618

12. (S)-Hydroxyoctanoyl-CoA:NAD+ oxidoreductase, EC 1.1.1.35
   NAD + (S)-Hydroxyoctanoyl-CoA ⇌ H+ + NADH + 3-Oxooctanoyl-CoA  (cytosol)
   Genes: sp_O32178_O32178

13. rxn03796, EC 2.3.1.9, 2.3.1.16
   CoA + Benzoyl acetyl-CoA ⇌ H+ + Acetyl-CoA + Benzoyl-CoA  (cytosol)
   Genes: (sp_O32177_O32177 and sp_P45855_P45855) or sp_O07618_O07618

14. Acyl-CoA:acetyl-CoA C-acyltransferase, EC 2.3.1.9, 2.3.1.16
   Acetyl-CoA + Acyl-CoA ⇌ CoA + 3-Oxoacyl-CoA  (cytosol)
   Genes: (sp_O32177_O32177 and sp_P45855_P45855) or sp_O07618_O07618

15. (3S)-3-Hydroxyacyl-CoA:NAD+ oxidoreductase, EC 1.1.1.35
   NAD + (S)-3-Hydroxyacyl-CoA ⇌ H+ + NADH + 3-Oxoacyl-CoA  (cytosol)
   Genes: sp_O32178_O32178

16. Lauroyl-CoA:acetyl-CoA C-acyltransferase, EC 2.3.1.9, 2.3.1.16
   Acetyl-CoA + Lauroyl-CoA ⇌ CoA + 3-Oxotetradecanoyl-CoA  (cytosol)
   Genes: (sp_O32177_O32177 and sp_P45855_P45855) or sp_O07618_O07618

17. (S)-3-Hydroxytetradecanoyl-CoA:NAD+ oxidoreductase, EC 1.1.1.35
   H+ + NADH + 3-Oxotetradecanoyl-CoA → NAD + (S)-3-Hydroxytetradecanoyl-CoA  (cytosol)
   Genes: sp_O32178_O32178

18. rxn07681, EC 2.3.1.9, 2.3.1.16
   Acetyl-CoA + OPC6-CoA ⇌ CoA + 3-Oxo-OPC8-CoA  (cytosol)
   Genes: (sp_O32177_O32177 and sp_P45855_P45855) or sp_O07618_O07618

19. rxn07680, EC 1.1.1.35
   NAD + 3-Hydroxy-OPC8-CoA ⇌ H+ + NADH + 3-Oxo-OPC8-CoA  (cytosol)
   Genes: sp_O32178_O32178

20. rxn07685, EC 2.3.1.9, 2.3.1.16
   Acetyl-CoA + OPC4-CoA ⇌ CoA + 3-Oxo-OPC6-CoA  (cytosol)
   Genes: (sp_O32177_O32177 and sp_P45855_P45855) or sp_O07618_O07618

21. rxn07684, EC 1.1.1.35
   NAD + 3-Hydroxy-OPC6-CoA ⇌ H+ + NADH + 3-Oxo-OPC6-CoA  (cytosol)
   Genes: sp_O32178_O32178

22. rxn07689, EC 2.3.1.9, 2.3.1.16
   Acetyl-CoA + (+)-7-Isojasmonic acid CoA ⇌ CoA + 3-Oxo-OPC4-CoA  (cytosol)
   Genes: (sp_O32177_O32177 and sp_P45855_P45855) or sp_O07618_O07618

23. rxn07688, EC 1.1.1.35
   NAD + 3-Hydroxy-OPC4-CoA ⇌ H+ + NADH + 3-Oxo-OPC4-CoA  (cytosol)
   Genes: sp_O32178_O32178

24. rxn07727, EC 2.3.1.9, 2.3.1.16
   Acetyl-CoA + (4Z,7Z,10Z,13Z,16Z,19Z)-Docosahexaenoyl-CoA ⇌ CoA + (6Z,9Z,12Z,15Z,18Z,21Z)-3-Oxotetracosahexa-6,9,12,15,18,21-enoyl-CoA  (cytosol)
   Genes: (sp_O32177_O32177 and sp_P45855_P45855) or sp_O07618_O07618

25. rxn07743, EC 2.3.1.9, 2.3.1.16
   Acetyl-CoA + (4Z,7Z,10Z,13Z,16Z)-Docosapentaenoyl-CoA ⇌ CoA + (6Z,9Z,12Z,15Z,18Z)-3-Oxotetracosapenta-6,9,12,15,18-enoyl-CoA  (cytosol)
   Genes: (sp_O32177_O32177 and sp_P45855_P45855) or sp_O07618_O07618

26. 7-methyl-3-oxo-6-octenoyl-CoA:acetyl-CoA C-acyltransferase, EC 2.3.1.9, 2.3.1.16
   CoA + 7-Methyl-3-oxo-6-octenoyl-CoA ⇌ Acetyl-CoA + 5-Methylhex-4-enoyl-CoA  (cytosol)
   Genes: (sp_O32177_O32177 and sp_P45855_P45855) or sp_O07618_O07618

27. 3-methylcrotonyl-CoA:acetyl-CoA C-acyltransferase, EC 2.3.1.9, 2.3.1.16
   CoA + 5-Methyl-3-oxo-4-hexenoyl-CoA ⇌ H+ + Acetyl-CoA + Dimethylacryloyl-CoA  (cytosol)
   Genes: (sp_O32177_O32177 and sp_P45855_P45855) or sp_O07618_O07618

28. (S)-3-Hydroxybutanoyl-CoA:NAD+ oxidoreductase, EC 1.1.1.35
   NAD + (S)-3-Hydroxybutyryl-CoA ⇌ H+ + NADH + Acetoacetyl-CoA  (cytosol)
   Genes: sp_O32178_O32178

29. 3alpha,7alpha,24-trihydroxy-5beta-cholestanoyl-CoA:NAD+ oxidoreductase, EC 1.1.1.35
   NAD + 3alpha,7alpha,24-Trihydroxy-5beta-cholestanoyl-CoA ⇌ H+ + NADH + 3alpha,7alpha-Dihydroxy-5beta-24-oxocholestanoyl-CoA  (cytosol)
   Genes: sp_O32178_O32178

30. acetyl-CoA C-acyltransferase, putative / 3-ketoacyl-CoA thiolase, putative, EC 2.3.1.9, 2.3.1.16
   CoA + 3alpha,7alpha-Dihydroxy-5beta-24-oxocholestanoyl-CoA → Propionyl-CoA + Chenodeoxyglycocholoyl-CoA  (cytosol)
   Genes: (sp_O32177_O32177 and sp_P45855_P45855) or sp_O07618_O07618

31. 3alpha,7alpha,12alpha-trihydroxy-5beta-cholanoyl-CoA:propanoyl-CoA C-acyltransferase, EC 2.3.1.176, 2.3.1.154
   Propionyl-CoA + Choloyl-CoA ⇌ CoA + 3alpha,7alpha,12alpha-Trihydroxy-5beta-24-oxocholestanoyl-CoA  (cytosol)
   Genes: sp_O32177_O32177

32. 3alpha,7alpha,12alpha,24-tetrahydroxy-5beta-cholestanoyl-CoA:NAD+ oxidoreductase, EC 1.1.1.35
   NAD + 3alpha,7alpha,12alpha,24-Tetrahydroxy-5beta-cholestanoyl-CoA ⇌ H+ + NADH + 3alpha,7alpha,12alpha-Trihydroxy-5beta-24-oxocholestanoyl-CoA  (cytosol)
   Genes: sp_O32178_O32178

33. 3alpha,7alpha,12alpha,24-tetrahydroxy-5beta-cholestanoyl-CoA:NAD+ oxidoreductase, EC 1.1.1.35
   NAD + (24R,25R)-3alpha,7alpha,12alpha,24-Tetrahydroxy-5beta-cholestan-26- oyl-CoA ⇌ H+ + NADH + 3alpha,7alpha,12alpha-Trihydroxy-5beta-24-oxocholestanoyl-CoA  (cytosol)
   Genes: sp_O32178_O32178

34. 4,8,12-Trimethyltridecanoyl-CoA:propanoyl-CoA C2-4,8,12-trimethyltridecanoyltransferase, EC 2.3.1.176, 2.3.1.154
   Propionyl-CoA + 4,8,12-Trimethyltridecanoyl-CoA ⇌ CoA + 3-Oxopristanoyl-CoA  (cytosol)
   Genes: sp_O32177_O32177

35. Propanoyl-CoA:acetyl-CoA C-acyltransferase, EC 2.3.1.176, 2.3.1.154
   Propionyl-CoA + Chenodeoxycholoyl-CoA ⇌ CoA + 3alpha,7alpha-Dihydroxy-5beta-24-oxocholestanoyl-CoA  (cytosol)
   Genes: sp_O32177_O32177

36. (3S)-3-Hydroxyacyl-CoA:NAD+ oxidoreductase, EC 1.1.1.35
   NAD + (Hydroxymethylphenyl)succinyl-CoA ⇌ H+ + NADH + Benzoylsuccinyl-CoA  (cytosol)
   Genes: sp_O32178_O32178

37. (S)-3-hydroxyacyl-CoA:NAD+ oxidoreductase, EC 1.1.1.35
   H+ + NADH + 3-Oxoadipyl-CoA → NAD + (3S)-3-Hydroxyadipyl-CoA  (cytosol)
   Genes: sp_O32178_O32178 or sp_P45856_P45856

38. 3-hydroxy-5-methylhex-4-enoyl-CoA:NAD+ oxidoreductase, EC 1.1.1.35
   NAD + 3-Hydroxy-5-methylhex-4-enoyl-CoA ⇌ H+ + NADH + 5-Methyl-3-oxo-4-hexenoyl-CoA  (cytosol)
   Genes: sp_O32178_O32178

39. 3-hydroxyacyl-CoA dehydrogenase (3-oxooctadecanoyl-CoA), EC 1.1.1.35
   NAD + (S)-3-Hydroxyoctadecanoyl-CoA → H+ + NADH + 3-Oxostearoyl-CoA  (cytosol)
   Genes: sp_O32178_O32178

40. 3-ketoacyl-CoA thiolase, EC 2.3.1.9, 2.3.1.16
   CoA + 3-Oxostearoyl-CoA → H+ + Acetyl-CoA + Palmitoyl-CoA  (cytosol)
   Genes: (sp_O32177_O32177 and sp_P45855_P45855) or sp_O07618_O07618

41. 3-Hydroxy-2-methylpropanoate:NAD+ oxidoreductase, EC 1.1.1.35
   NAD + (2R)-3-hydroxy-2-methylpropanoate ⇌ H+ + NADH + (2S)-2-methyl-3-oxopropanoate  (cytosol)
   Genes: sp_O32178_O32178